One subsystem of AGORA2 Klebsiella pneumoniae UHKPC32, a genome-scale metabolic model of Klebsiella pneumoniae UHKPC32, version 2.01: 48 reactions and 99 genes.
Reactions are grouped by the subsystem they have in other AGORA2 strains.

reaction | equation | compartment | EC | gene rule | PMID
1-Pyrroline-4-hydroxy-2-carboxylate aminohydrolase (decyclizing) | 1-Pyrroline-4-hydroxy-2-carboxylate + H2O + H+ ⇌ 2,5-Dioxopentanoate + Ammonium | cytoplasm | 3.5.4.22 | WP_004152032.1 or HK48_RS12035 | -
trans-4-Hydroxy-L-proline 2-epimerase | trans-4-hydroxy-L-proline ⇌ cis-4-Hydroxy-D-proline | cytoplasm | 5.1.1.8 | WP_002912648.1 | -
5-deoxyadenosine nuclosidase | 5-Deoxyadenosine + H2O → 5-deoxyribose + Adenine | cytoplasm | - | - | -
N-acetylornithine carbamoyltransferase | N(2)-acetyl-L-ornithine + Carbamoyl phosphate → N-Acetyl-L-citrulline + phosphate | cytoplasm | 2.1.3.9 | WP_002893604.1 or WP_002895757.1 or WP_002893603.1 or WP_002895753.1 or WP_002916513.1 or HK48_RS15570 or HK48_RS17025 or WP_002913734.1 | -
Trans-aconitate methyltransferase | trans-Aconitate + S-Adenosyl-L-methionine → E-3-carboxy-2-pentenedioate 6-methyl ester + S-Adenosyl-L-homocysteine | cytoplasm | 2.1.1.144 | WP_004151628.1 or HK48_RS07350 | -
S-Adenosyl-L-methionine:[myelin-basic-protein]-arginine N-omega methyltransferase | S-Adenosyl-L-methionine + [Myeline basic protein] L-arginine ⇌ S-Adenosyl-L-homocysteine + H+ + [Myeline basic protein] N(omega)-methyl-L-arginine | cytoplasm | - | WP_004151753.1 or WP_002894756.1 | -
acetylornithine transaminase | N(2)-acetyl-L-ornithine + 2-Oxoglutarate ⇌ 2-acetamido-5-oxopentanoate + L-glutamate | cytoplasm | 2.6.1.11 | 1284822.3.5417_7.peg | -
glutamate 5-kinase | ATP + L-glutamate → ADP + L-Glutamate 5-phosphate | cytoplasm | 2.7.2.11 | 1284822.3.4585.peg | -
Glutamate-5-semialdehyde dehydrogenase, reversible | L-Glutamate 5-phosphate + H+ + NADPH ⇌ L-Glutamate 5-semialdehyde + NADP+ + phosphate | cytoplasm | 1.2.1.41 | 1284822.3.4586.peg | -
ornithine transacetylase | N(2)-acetyl-L-ornithine + L-glutamate ⇌ N-acetyl-L-glutamate(2-) + Ornithine | cytoplasm | 2.3.1.35 | 1284822.3.3910_17.peg or 1284822.3.5418_17.peg | -
acetylglutamate kinase | N-acetyl-L-glutamate(2-) + ATP → N-acetyl-L-gamma-glutamyl phosphate(3-) + ADP | cytoplasm | 2.7.2.8 | WP_002883014.1 or HK48_RS00420 or HK48_RS00420 or WP_002883014.1 | -
L-Arginine:glycine amidinotransferase | 4-Aminobutanoate + L-arginine ⇌ 4-Guanidinobutanoate + Ornithine | cytoplasm | - | HK48_RS17030 or HK48_RS00390 or WP_002913732.1 or HK48_RS25725 or WP_002887897.1 | -
4-Guanidinobutanoate amidinohydrolase | 4-Guanidinobutanoate + H2O ⇌ 4-Aminobutanoate + Urea | cytoplasm | - | HK48_RS06450 or HK48_RS08865 or WP_002894156.1 or WP_002920241.1 or HK48_RS02430 | -
urease | H2O + 2 H+ + Urea → CO2 + 2 Ammonium | cytoplasm | 3.5.1.5 | (HK48_RS18205 and HK48_RS18215 and HK48_RS18210) or (HK48_RS18200 and (WP_004150924.1 or HK48_RS18195) and (HK48_RS18220 or WP_002916869.1) and (WP_002916877.1 or HK48_RS18190)) | -
Adenosylmethionine Decarboxylase | S-Adenosyl-L-methionine + H+ → S-Adenosylmethioninamine + CO2 | cytoplasm | 4.1.1.50 | HK48_RS26350 | -
allophanate hydrolase | Allophanate + H2O + 3 H+ → 2 CO2 + 2 Ammonium | cytoplasm | 3.5.1.54 | HK48_RS19485 and HK48_RS19490 | -
amidase | 4-Guanidinobutanamide + H2O → 4-Guanidinobutanoate + Ammonium | cytoplasm | 3.5.1.4 | HK48_RS06590 or HK48_RS14195 | -
amidase | H2O + 2-Phenylacetamide → Ammonium + phenylacetate | cytoplasm | 3.5.1.4 | HK48_RS14195 or HK48_RS06590 | -
amidase | Acetamide + H2O → Acetate + Ammonium | cytoplasm | 3.5.1.4 | HK48_RS06590 or HK48_RS14195 | -
amidase | Acrylamide + H2O → acrylate + Ammonium | cytoplasm | 3.5.1.4 | HK48_RS06590 or HK48_RS14195 | -
arginine decarboxylase | L-arginine + H+ → agmatinium(2+) + CO2 | cytoplasm | 4.1.1.19 | HK48_RS15475 or WP_002916576.1 | -
agmatinase | agmatinium(2+) + H2O → Putrescine + Urea | cytoplasm | 3.5.3.11 | WP_002916572.1 or HK48_RS15480 or WP_004151024.1 | -
Spermidine:putrescine 4-aminobutyltransferase | Putrescine + Spermidine ⇌ trimethylenediaminium + Homospermidine | cytoplasm | - | HK48_RS00345 | -
Putrescine:putrescine 4-aminobutyltransferase (ammonia-forming) | 2 Putrescine ⇌ Homospermidine + Ammonium | cytoplasm | - | HK48_RS00345 | -
Putrescine Transaminase | 2-Oxoglutarate + Putrescine → 4-Aminobutanal + L-glutamate | cytoplasm | 2.6.1.29 | HK48_RS18030 or WP_004174227.1 | -
Arginine racemase | L-arginine ⇌ D-arginine | cytoplasm | - | HK48_RS20605 or HK48_RS03955 | -
Arginine succinyltransferase | L-arginine + Succinyl-CoA → CoA + H+ + N2-Succinyl-L-arginine | cytoplasm | 2.3.1.109 | WP_002901491.1 or HK48_RS05165 or HK48_RS03335 or WP_002902981.1 | -
Succinylarginine dihydrolase | 2 H2O + 2 H+ + N2-Succinyl-L-arginine → CO2 + 2 Ammonium + N2-Succinyl-L-ornithine | cytoplasm | 2.6.1.69 | HK48_RS03345 or WP_002903055.1 or WP_002901534.1 or HK48_RS05175 | -
Succinylornithine transaminase | 2-Oxoglutarate + N2-Succinyl-L-ornithine → L-glutamate + N2-Succinyl-L-glutamate 5-semialdehyde | cytoplasm | 2.6.1.81 | HK48_RS03330 or HK48_RS05160 | -
Succinylglutamic semialdehyde dehydrogenase | H2O + NAD+ + N2-Succinyl-L-glutamate 5-semialdehyde → 2 H+ + NADH + N2-Succinyl-L-glutamate | cytoplasm | 1.2.1.71 | HK48_RS05170 or HK48_RS03340 | -
Succinylglutamate desuccinylase | H2O + N2-Succinyl-L-glutamate → L-glutamate + Succinate | cytoplasm | 3.5.1.96 | HK48_RS03350 or WP_002903056.1 or WP_002901538.1 or HK48_RS05180 or WP_002903056.1 or WP_002901538.1 or HK48_RS03350 or HK48_RS05180 | -
Creatinine iminohydrolase | creatinine + H2O + H+ ⇌ N-Methylhydantoin + Ammonium | cytoplasm | - | WP_002901778.1 or HK48_RS24820 | -
L-Erythro-4-Hydroxyglutamate:2-Oxoglutarate Aminotransferase | 2-Oxoglutarate + erythro-4-hydroxy-L-glutamate(1-) → 4-hydroxy-2-oxoglutarate(2-) + L-glutamate | cytoplasm | 2.6.1.1 | HK48_RS01665 or HK48_RS04895 or HK48_RS08170 or HK48_RS04055 or HK48_RS01670 | -
2-dehydro-3-deoxy-phosphogluconate aldolase | 4-hydroxy-2-oxoglutarate(2-) ⇌ glyoxylate + Pyruvate | cytoplasm | 4.1.2.14 | ((HK48_RS13495 or HK48_RS21555) and HK48_RS21555) or HK48_RS13495 or HK48_RS21555 | -
gamma-glutamyl-gamma aminobutyric acid dehydrogenase | gamma-glutamyl-gamma-butyraldehyde + H2O + NADP+ ⇌ gamma-glutamyl-gamma aminobutyric acid + 2 H+ + NADPH | cytoplasm | 1.2.1.- | HK48_RS08440 or HK48_RS02665 or HK48_RS24315 or WP_002913227.1 or WP_002920570.1 or WP_002905425.1 | -
Gamma-glutamyl-gamma aminobutyric acid dehydrogenase, NAD | gamma-glutamyl-gamma-butyraldehyde + H2O + NAD+ ⇌ gamma-glutamyl-gamma aminobutyric acid + 2 H+ + NADH | cytoplasm | 1.2.1.- | HK48_RS08440 or WP_002913227.1 or WP_002920570.1 or WP_002905425.1 or HK48_RS02665 or HK48_RS24315 | -
methylthioadenosine nucleosidase | 5-Methylthioadenosine + H2O → 5-Methylthio-D-ribose + Adenine | cytoplasm | 3.2.2.16 | HK48_RS03060 and HK48_RS03060 | -
5-methylthioribose kinase | 5-Methylthio-D-ribose + ATP → 5-Methylthio-5-deoxy-D-ribose 1-phosphate + ADP + H+ | cytoplasm | 2.7.1.100 | HK48_RS06420 | -
5-Methylthioribose-1-Phosphate Isomerase | 5-Methylthio-5-deoxy-D-ribose 1-phosphate ⇌ 5-Methylthio-5-deoxy-D-ribulose 1-phosphate | cytoplasm | 5.3.1.23 | HK48_RS06425 | -
5-Methylthio-5-Deoxy-D-Ribulose 1-Phosphate Dehydratase | 5-Methylthio-5-deoxy-D-ribulose 1-phosphate → 2,3-diketo-5-methylthio-1-phosphopentane + H2O | cytoplasm | 4.2.1.109 | HK48_RS06465 | -
L-ProlineNADP+ 5-oxidoreductase | NADP+ + L-proline ⇌ 1-Pyrroline-5-carboxylate + 2 H+ + NADPH | cytoplasm | 1.5.1.2 | WP_002890227.1 or HK48_RS11840 | -
L-ProlineNAD+ 5-Oxidoreductase | NAD+ + L-proline → 1-Pyrroline-5-carboxylate + 2 H+ + NADH | cytoplasm | 1.5.1.2, 1.5.99.8 | HK48_RS11840 or WP_002890227.1 | -
Proline Dehydrogenase | FAD + L-proline → 1-Pyrroline-5-carboxylate + FADH2 + H+ | cytoplasm | 1.5.-.-, 1.5.99.8 | HK48_RS26725 | -
Proline dehydrogenase (trans-4-Hydroxy-L-proline) | trans-4-hydroxy-L-proline + FAD ⇌ L-1-Pyrroline-3-hydroxy-5-carboxylate + FADH2 + H+ | cytoplasm | 1.5.99.8 | HK48_RS26725 | -
Glutathionylspermidine amidase | Glutathionylspermidine + H2O → Reduced glutathione + Spermidine | cytoplasm | 3.5.1.78 | HK48_RS18480 or HK48_RS25340 | -
Glutathionylspermidine synthetase | ATP + Reduced glutathione + Spermidine → ADP + Glutathionylspermidine + H+ + phosphate | cytoplasm | 6.3.1.8 | HK48_RS18480 | -
Spermidine acetyltransferase | Acetyl-CoA + Spermidine → N(1)-acetylspermidinium(2+) + CoA + H+ | cytoplasm | 2.3.1.57 | WP_002903719.1 or HK48_RS23845 | -
Spermidine acetyltransferase (N8) | Acetyl-CoA + Spermidine → CoA + H+ + N(8)-acetylspermidinium(2+) | cytoplasm | 2.3.1.57, 2.6.1.29 | WP_002903719.1 or HK48_RS23845 | -

Genes: WP_004152032.1, HK48_RS12035, HK48_RS06450, HK48_RS08865, WP_002894156.1, WP_002920241.1, HK48_RS02430, WP_002912648.1, WP_002883014.1, HK48_RS00420, WP_002893604.1, WP_002895757.1, WP_002893603.1, WP_002895753.1, WP_002916513.1, HK48_RS15570, HK48_RS17025, WP_002913734.1, WP_004151628.1, HK48_RS07350, 1284822.3.5417_7.peg, HK48_RS26350, WP_002916572.1, HK48_RS15480, WP_004151024.1, HK48_RS19485, HK48_RS19490, HK48_RS06590, HK48_RS14195, HK48_RS17030, HK48_RS00390, WP_002913732.1, HK48_RS25725, WP_002887897.1, HK48_RS15475, WP_002916576.1, HK48_RS20605, HK48_RS03955, WP_002901491.1, HK48_RS05165, HK48_RS03335, WP_002902981.1, WP_002901778.1, HK48_RS24820, HK48_RS13495, HK48_RS21555, HK48_RS01665, HK48_RS04895, HK48_RS08170, HK48_RS04055, HK48_RS01670, 1284822.3.4586.peg, HK48_RS08440, HK48_RS02665, HK48_RS24315, WP_002913227.1, WP_002920570.1, WP_002905425.1, 1284822.3.4585.peg, HK48_RS18480, HK48_RS25340, WP_004151753.1, WP_002894756.1, HK48_RS06465, HK48_RS03060, HK48_RS06425, HK48_RS06420, 1284822.3.3910_17.peg, 1284822.3.5418_17.peg, WP_002890227.1, HK48_RS11840, HK48_RS26725, HK48_RS00345, HK48_RS18030, WP_004174227.1, HK48_RS03345, WP_002903055.1, WP_002901534.1, HK48_RS05175, HK48_RS03350, WP_002903056.1, WP_002901538.1, HK48_RS05180, HK48_RS05170, HK48_RS03340, HK48_RS03330, HK48_RS05160, WP_002903719.1, HK48_RS23845, HK48_RS18205, HK48_RS18215, HK48_RS18210, HK48_RS18200, WP_004150924.1, HK48_RS18195, HK48_RS18220, WP_002916869.1, WP_002916877.1, HK48_RS18190

Subsystem: Arginine and proline metabolism